One subsystem of 28135.5 (emmamglass/PATHGENN), a genome-scale metabolic model of Segatella oris: 19 reactions and 19 genes.
The model file names no subsystems; reactions are grouped by the subsystem or pathway that their identifiers have in BiGG, VMH, KEGG or MetaCyc, so a group may be only a fragment of its pathway.
Identifiers like cfn:CFAL_02435 are KEGG genes, often of other species, which seem to stand in for this genome's matching genes.

reaction | equation | compartment | EC | gene rule | PMID
Creatine amidinohydrolase | Creatine + H2O => Urea + Sarcosine | cytosol | 3.5.3.3 | cfn:CFAL_02435 | -
D-Glycerate Dehydrogenase | Glycerate + NAD <=> Hydroxypyruvate + NADH + H+ | cytosol | 1.1.1.26, 1.1.1.29, 1.1.1.81 | poc:NCTC13071_01719 | -
Serine--Glyoxylate Aminotransferase | Glyoxalate + L-Serine <=> Glycine + Hydroxypyruvate | cytosol | 2.6.1.45 | same:SAMCFNEI73_pC1570 | -
5,10-Methylenetetrahydrofolate:glycine hydroxymethyltransferase | L-Serine + Tetrahydrofolate <=> Glycine + 5-10-Methylenetetrahydrofolate + H2O | cytosol | 2.1.2.1 | poc:NCTC13071_01492 | -
Glycine Transaminase | L-Glutamate + Glyoxalate <=> 2-Oxoglutarate + Glycine | cytosol | 2.6.1.4, 2.6.1.44 | same:SAMCFNEI73_pC1570 | -
3Php Transaminase | phosphoserine + 2-Oxoglutarate <=> L-Glutamate + 3-Phosphonooxypyruvate | cytosol | 2.6.1.52 | poc:NCTC13071_01881 | -
Phosphoglycerate Dehydrogenase | NAD + 3-Phosphoglycerate <=> 3-Phosphonooxypyruvate + NADH + H+ | cytosol | 1.1.1.95 | poc:NCTC13071_01880 | -
Serine--Pyruvate Aminotransferase | Pyruvate + L-Serine <=> L-Alanine + Hydroxypyruvate | cytosol | 2.6.1.51 | same:SAMCFNEI73_pC1570 | -
R09800 | Ectoine + H2O <=> (2S)-2-acetamido-4-aminobutanoate | cytosol | 3.5.4.44 | htq:FRZ44_08400 or pci:PCH70_18590 | -
O-Phospho-L-homoserine phospho-lyase (adding water) | O-Phospho-L-homoserine + H2O => Phosphate + L-Threonine | cytosol | 4.2.3.1, 4.2.99.2 | poc:NCTC13071_01645 | -
L-serine dehydratase | L-Threonine => NH3 + 2-Oxobutyrate | cytosol | 4.3.1.19 | poc:NCTC13071_00930 | -
L-O-Phosphoserine phosphohydrolase | H2O + phosphoserine => Phosphate + L-Serine | cytosol | 3.1.3.3 | poc:NCTC13071_00150 | -
L-Serine Ammonia-Lyase | L-Serine => NH3 + Pyruvate | cytosol | 4.2.1.13, 4.3.1.17, 4.3.1.19 | poc:NCTC13071_01660 or poc:NCTC13071_00930 | -
Tryptophan Synthase | L-Serine + Indoleglycerol phosphate <=> H2O + L-Tryptophan + Glyceraldehyde3-phosphate | cytosol | 4.2.1.20 | poc:NCTC13071_00272 | -
Cdp-Diacylglycerol:L-Serine 3-Phosphatidyltransferase | CDP-diacylglycerol + L-Serine <=> CMP + H+ + ps_BS | cytosol | 2.7.8.8 | poc:NCTC13071_02292 or sand:H3309_10545 | -
Homoserine Dehydrogenase | NAD + L-Homoserine <=> NADH + H+ + L-Aspartate4-semialdehyde | cytosol | 1.1.1.3 | poc:NCTC13071_01643 | -
Aspartate-Semialdehyde Dehydrogenase | 4-Phospho-L-aspartate + NADPH + H+ <=> L-Aspartate4-semialdehyde + NADP + Phosphate | cytosol | 1.2.1.11 | kci:CKCE_0405 or poc:NCTC13071_00932 | -
Homoserine Dehydrogenase | NADP + L-Homoserine <=> NADPH + H+ + L-Aspartate4-semialdehyde | cytosol | 1.1.1.3 | poc:NCTC13071_01643 | -
Aspartate Kinase | ATP + L-Aspartate <=> ADP + 4-Phospho-L-aspartate | cytosol | 2.7.2.4 | poc:NCTC13071_01643 or poc:NCTC13071_01584 | -

Genes: cfn:CFAL_02435, poc:NCTC13071_01719, poc:NCTC13071_01492, same:SAMCFNEI73_pC1570, poc:NCTC13071_01660, poc:NCTC13071_00930, htq:FRZ44_08400, pci:PCH70_18590, kci:CKCE_0405, poc:NCTC13071_00932, poc:NCTC13071_00272, poc:NCTC13071_01880, poc:NCTC13071_01881, poc:NCTC13071_01645, poc:NCTC13071_00150, poc:NCTC13071_01643, poc:NCTC13071_01584, poc:NCTC13071_02292, sand:H3309_10545

Subsystem: Glycine, serine and threonine metabolism